Pathway: 2-Oxocarboxylic acid metabolism - Buchnera aphidicola APS (Acyrthosiphon pisum)
KEGG pathway buc01210
Organism: Buchnera aphidicola APS (Acyrthosiphon pisum) (Prokaryotes > Bacteria > Enterobacteria > Buchnera)
Derived from the reference map by orthology, which does not show that the pathway is active here.
Class: Pathway map

Ornithine biosynthesis, glutamate => ornithine (module M00028, complete in this genome):
1) L-Glutamate => N-Acetyl-L-glutamate. Acetyl-CoA + L-Glutamate <=> CoA + N-Acetyl-L-glutamate (R00259, EC 2.3.1.1). Catalysed by amino-acid N-acetyltransferase: argA (BU456).
2) N-Acetyl-L-glutamate => N-Acetyl-L-glutamate 5-phosphate. ATP + N-Acetyl-L-glutamate <=> ADP + N-Acetyl-L-glutamate 5-phosphate (R02649, EC 2.7.2.8). Catalysed by acetylglutamate kinase: argB (BU049).
3) N-Acetyl-L-glutamate 5-phosphate => N-Acetyl-L-glutamate 5-semialdehyde. N-Acetyl-L-glutamate 5-semialdehyde + Orthophosphate + NADP+ <=> N-Acetyl-L-glutamate 5-phosphate + NADPH + H+ (R03443, EC 1.2.1.38). Catalysed by N-acetyl-gamma-glutamyl-phosphate reductase: argC (BU048).
4) N-Acetyl-L-glutamate 5-semialdehyde => N-Acetylornithine. N-Acetylornithine + 2-Oxoglutarate <=> N-Acetyl-L-glutamate 5-semialdehyde + L-Glutamate (R02283, EC 2.6.1.11). Catalysed by acetylornithine/N-succinyldiaminopimelate aminotransferase: argD (BU534).
5) N-Acetylornithine => L-Ornithine. N-Acetylornithine + H2O <=> Acetate + L-Ornithine (R00669, EC 3.5.1.16). Catalysed by acetylornithine deacetylase: argE (BU047).

Leucine biosynthesis, 2-oxoisovalerate => 2-oxoisocaproate (module M00432, complete in this genome):
1) 3-Methyl-2-oxobutanoic acid + Acetyl-CoA => alpha-Isopropylmalate. alpha-Isopropylmalate + CoA <=> Acetyl-CoA + 3-Methyl-2-oxobutanoic acid + H2O (R01213, EC 2.3.3.13). Catalysed by 2-isopropylmalate synthase: leuA (BUpL04).
2) alpha-Isopropylmalate => (2R,3S)-3-Isopropylmalate. alpha-Isopropylmalate <=> 2-Isopropylmaleate + H2O (R03968, EC 4.2.1.33). Catalysed by 3-isopropylmalate/(R)-2-methylmalate dehydratase large subunit: leuC (BUpL06); 3-isopropylmalate/(R)-2-methylmalate dehydratase small subunit: leuD (BUpL07). Then: (2R,3S)-3-Isopropylmalate <=> 2-Isopropylmaleate + H2O (R04001, EC 4.2.1.33). Catalysed by 3-isopropylmalate/(R)-2-methylmalate dehydratase large subunit: leuC; 3-isopropylmalate/(R)-2-methylmalate dehydratase small subunit: leuD.
3) (2R,3S)-3-Isopropylmalate => 4-Methyl-2-oxopentanoate. (2R,3S)-3-Isopropylmalate + NAD+ <=> (2S)-2-Isopropyl-3-oxosuccinate + NADH + H+ (R04426, EC 1.1.1.85). Catalysed by 3-isopropylmalate dehydrogenase: leuB (BUpL05). Then: 4-Methyl-2-oxopentanoate + CO2 <=> (2S)-2-Isopropyl-3-oxosuccinate (R01652). Non-enzymatic.

Valine/isoleucine biosynthesis, pyruvate => valine / 2-oxobutanoate => isoleucine (module M00019, partly present):
1) Pyruvate => (S)-2-Acetolactate. (S)-2-Acetolactate + CO2 <=> 2 Pyruvate (R00226, EC 2.2.1.6). Catalysed by acetolactate synthase I/II/III large subunit: ilvI (BU226); acetolactate synthase I/III small subunit: ilvH (BU225).
2) (S)-2-Acetolactate <=> 3-Hydroxy-3-methyl-2-oxobutanoic acid (R05071, EC 1.1.1.86). Catalysed by ketol-acid reductoisomerase: ilvC (BU599).
3) 3-Hydroxy-3-methyl-2-oxobutanoic acid => (R)-2,3-Dihydroxy-3-methylbutanoate. (R)-2,3-Dihydroxy-3-methylbutanoate + NADP+ <=> 3-Hydroxy-3-methyl-2-oxobutanoic acid + NADPH + H+ (R04440, EC 1.1.1.86). Catalysed by ketol-acid reductoisomerase: ilvC.
- Alternative to steps 2-3: (S)-2-Acetolactate => (R)-2,3-Dihydroxy-3-methylbutanoate. (R)-2,3-Dihydroxy-3-methylbutanoate + NADP+ <=> (S)-2-Acetolactate + NADPH + H+ (R04439, EC 1.1.1.86). Catalysed by ketol-acid reductoisomerase: ilvC.
4) (R)-2,3-Dihydroxy-3-methylbutanoate => 3-Methyl-2-oxobutanoic acid. (R)-2,3-Dihydroxy-3-methylbutanoate <=> 3-Methyl-2-oxobutanoic acid + H2O (R04441, EC 4.2.1.9). Catalysed by dihydroxy-acid dehydratase: ilvD (BU600).
5) 3-Methyl-2-oxobutanoic acid <=> L-Valine. Reaction R01214. No gene is listed for this step.
6) New starting compound: 2-Oxobutanoate => (S)-2-Aceto-2-hydroxybutanoate. Pyruvate + 2-Oxobutanoate <=> (S)-2-Aceto-2-hydroxybutanoate + CO2 (R08648, EC 2.2.1.6). Catalysed by acetolactate synthase I/II/III large subunit: ilvI; acetolactate synthase I/III small subunit: ilvH.
7) (S)-2-Aceto-2-hydroxybutanoate <=> (R)-3-Hydroxy-3-methyl-2-oxopentanoate (R05069, EC 1.1.1.86). Catalysed by ketol-acid reductoisomerase: ilvC.
8) (R)-3-Hydroxy-3-methyl-2-oxopentanoate => (R)-2,3-Dihydroxy-3-methylpentanoate. (R)-2,3-Dihydroxy-3-methylpentanoate + NADP+ <=> (R)-3-Hydroxy-3-methyl-2-oxopentanoate + NADPH + H+ (R05068, EC 1.1.1.86). Catalysed by ketol-acid reductoisomerase: ilvC.
9) (R)-2,3-Dihydroxy-3-methylpentanoate => (S)-3-Methyl-2-oxopentanoic acid. (R)-2,3-Dihydroxy-3-methylpentanoate <=> (S)-3-Methyl-2-oxopentanoic acid + H2O (R05070, EC 4.2.1.9). Catalysed by dihydroxy-acid dehydratase: ilvD.
10) (S)-3-Methyl-2-oxopentanoic acid <=> L-Isoleucine. Reaction R02199. No gene is listed for this step.

Isoleucine biosynthesis, pyruvate => 2-oxobutanoate (module M00535, partly present):
1) Pyruvate => (R)-2-Methylmalate. Reaction R07399. No gene is listed for this step.
2) (R)-2-Methylmalate => 2-Methylmaleate. (R)-2-Methylmalate <=> 2-Methylmaleate + H2O (R03896, EC 4.2.1.35). Catalysed by 3-isopropylmalate/(R)-2-methylmalate dehydratase large subunit: leuC; 3-isopropylmalate/(R)-2-methylmalate dehydratase small subunit: leuD.
3) 2-Methylmaleate => D-erythro-3-Methylmalate. 2-Methylmaleate + H2O <=> D-erythro-3-Methylmalate (R03898, EC 4.2.1.35). Catalysed by 3-isopropylmalate/(R)-2-methylmalate dehydratase large subunit: leuC; 3-isopropylmalate/(R)-2-methylmalate dehydratase small subunit: leuD.
4) D-erythro-3-Methylmalate => 2-Oxobutanoate. 2-Oxobutanoate + CO2 + NADH + H+ <=> D-erythro-3-Methylmalate + NAD+ (R00994, EC 1.1.1.85). Catalysed by 3-isopropylmalate dehydrogenase: leuB.

Further reactions:
- 4-Phospho-L-aspartate => L-Aspartate 4-semialdehyde. L-Aspartate 4-semialdehyde + Orthophosphate + NADP+ <=> 4-Phospho-L-aspartate + NADPH + H+ (R02291, EC 1.2.1.11). Catalysed by aspartate-semialdehyde dehydrogenase: asd (BU448).
- 2-Oxoglutarate => Succinyl-CoA. 2-Oxoglutarate + CoA + NAD+ <=> Succinyl-CoA + CO2 + NADH + H+ (R08549, EC 1.2.1.105). Catalysed by 2-oxoglutarate dehydrogenase E1 component: sucA (BU302); dihydrolipoyl dehydrogenase: lpdA (BU207); 2-oxoglutarate dehydrogenase E2 component (dihydrolipoamide succinyltransferase): sucB (BU303).
- 2-Oxoadipate => Glutaryl-CoA. 2-Oxoadipate + CoA + NAD+ <=> Glutaryl-CoA + CO2 + NADH + H+ (R01933, EC 1.2.1.-). Catalysed by dihydrolipoyl dehydrogenase: lpdA; 2-oxoglutarate dehydrogenase E2 component (dihydrolipoamide succinyltransferase): sucB.
- Pyruvate => Acetyl-CoA. Pyruvate + CoA + NAD+ <=> Acetyl-CoA + CO2 + NADH + H+ (R00209, EC 1.2.1.104). Catalysed by pyruvate dehydrogenase E1 component: aceE (BU205); dihydrolipoyl dehydrogenase: lpdA; pyruvate dehydrogenase E2 component (dihydrolipoyllysine-residue acetyltransferase): aceF (BU206).
- 3-Methyl-2-oxobutanoic acid => 2-Methylpropanoyl-CoA. 3-Methyl-2-oxobutanoic acid + CoA + NAD+ <=> 2-Methylpropanoyl-CoA + CO2 + NADH + H+ (R01210, EC 1.2.1.25). Catalysed by dihydrolipoyl dehydrogenase: lpdA.
- (S)-3-Methyl-2-oxopentanoic acid => (S)-2-Methylbutanoyl-CoA. (S)-3-Methyl-2-oxopentanoic acid + CoA + NAD+ <=> (S)-2-Methylbutanoyl-CoA + CO2 + NADH + H+ (R03171, EC 1.2.1.25). Catalysed by dihydrolipoyl dehydrogenase: lpdA.
- alpha-Isopropylmalate => (2R,3S)-3-Isopropylmalate. (2R,3S)-3-Isopropylmalate <=> alpha-Isopropylmalate (R10170, EC 4.2.1.33). Catalysed by 3-isopropylmalate/(R)-2-methylmalate dehydratase large subunit: leuC; 3-isopropylmalate/(R)-2-methylmalate dehydratase small subunit: leuD.
- (2R,3S)-3-Isopropylmalate => 4-Methyl-2-oxopentanoate. (2R,3S)-3-Isopropylmalate + NAD+ <=> 4-Methyl-2-oxopentanoate + CO2 + NADH + H+ (R10052, EC 1.1.1.85). Catalysed by 3-isopropylmalate dehydrogenase: leuB.
- 4-Methyl-2-oxopentanoate => 3-Methylbutanoyl-CoA. 4-Methyl-2-oxopentanoate + CoA + NAD+ <=> 3-Methylbutanoyl-CoA + CO2 + NADH + H+ (R01651, EC 1.2.1.25). Catalysed by dihydrolipoyl dehydrogenase: lpdA.
- 2-(2'-Methylthio)ethylmalic acid <=> 3-(2'-Methylthio)ethylmalic acid (R08620, EC 4.2.1.170). Catalysed by 3-isopropylmalate/(R)-2-methylmalate dehydratase large subunit: leuC.
- 2-(3'-Methylthio)propylmalic acid <=> 3-(3'-Methylthio)propylmalic acid (R08624, EC 4.2.1.170). Catalysed by 3-isopropylmalate/(R)-2-methylmalate dehydratase large subunit: leuC.
- 2-(4'-Methylthio)butylmalic acid <=> 3-(4'-Methylthio)butylmalic acid (R08628, EC 4.2.1.170). Catalysed by 3-isopropylmalate/(R)-2-methylmalate dehydratase large subunit: leuC.
- 2-(5'-Methylthio)pentylmalic acid <=> 3-(5'-Methylthio)pentylmalic acid (R08634, EC 4.2.1.170). Catalysed by 3-isopropylmalate/(R)-2-methylmalate dehydratase large subunit: leuC.
- 2-(6'-Methylthio)hexylmalic acid <=> 3-(6'-Methylthio)hexylmalic acid (R08641, EC 4.2.1.170). Catalysed by 3-isopropylmalate/(R)-2-methylmalate dehydratase large subunit: leuC.
- 2-(7'-Methylthio)heptylmalic acid <=> 3-(7'-Methylthio)heptylmalic acid (R08645, EC 4.2.1.170). Catalysed by 3-isopropylmalate/(R)-2-methylmalate dehydratase large subunit: leuC.

Modules complete in this genome:
- Ornithine biosynthesis, glutamate => ornithine (M00028)
- Leucine biosynthesis, 2-oxoisovalerate => 2-oxoisocaproate (M00432)
- Pyruvate oxidation, pyruvate => acetyl-CoA (M00307)
